Glycine, serine and threonine metabolism in Fragaria vesca
Subsystem of Fragaria_vesca_SEED_model (dengxiao01/model_contorl), a genome-scale metabolic model of Fragaria vesca. It holds 24 reactions and 20 genes.
The model file names no subsystems; reactions are grouped by the subsystem or pathway that their identifiers have in BiGG, VMH, KEGG or MetaCyc, so a group may be only a fragment of its pathway.

reaction | equation | compartment | EC | gene rule | PMID
Glycine:2-oxoglutarate aminotransferase | 2-Oxoglutarate + Glycine ⇌ L-Glutamate + Glyoxalate | stroma_0 | 2.6.1.4, 2.6.1.44 | mrna31619.1-v1.0-hybrid or mrna14852.1-v1.0-hybrid | -
3-Phosphoserine:2-oxoglutarate aminotransferase | 2-Oxoglutarate + phosphoserine ⇌ L-Glutamate + 3-Phosphonooxypyruvate | stroma_0 | 2.6.1.52 | unknown gene | -
3-Phospho-D-glycerate:NAD+ 2-oxidoreductase | NAD + 3-Phosphoglycerate ⇌ NADH + H+ + 3-Phosphonooxypyruvate | stroma_0 | 1.1.1.95 | mrna05700.1-v1.0-hybrid | -
Glycine:2-oxoglutarate aminotransferase | 2-Oxoglutarate + Glycine ⇌ L-Glutamate + Glyoxalate | mitochondria_0 | 2.6.1.4, 2.6.1.44 | mrna31619.1-v1.0-hybrid or mrna14852.1-v1.0-hybrid | -
ATP:L-aspartate 4-phosphotransferase | ATP + L-Aspartate ⇌ ADP + 4-Phospho-L-aspartate | stroma_0 | 2.7.2.4 | mrna01389.1-v1.0-hybrid | -
L-Aspartate-4-semialdehyde:NADP+ oxidoreductase (phosphorylating) | NADP + Phosphate + L-Aspartate4-semialdehyde ⇌ NADPH + H+ + 4-Phospho-L-aspartate | stroma_0 | 1.2.1.11 | unknown gene | -
O phospho L serine phosphohydrolase d0 | H2O + phosphoserine ⇌ Phosphate + L-Serine | stroma_0 | 3.1.3.3 | mrna26085.1-v1.0-hybrid | -
5,10-Methylenetetrahydrofolate:glycine hydroxymethyltransferase | H2O + Glycine + 5-10-Methylenetetrahydrofolate ⇌ L-Serine + Tetrahydrofolate | stroma_0 | 2.1.2.1 | mrna29492.1-v1.0-hybrid or mrna26440.1-v1.0-hybrid or mrna06563.1-v1.0-hybrid or mrna05573.1-v1.0-hybrid or mrna11045.1-v1.0-hybrid or mrna09278.1-v1.0-hybrid or mrna22698.1-v1.0-hybrid | -
L threonine acetaldehyde lyase glycine forming | L-Threonine ⇌ Glycine + Acetaldehyde | cytosol_0 | 4.1.2.5 | mrna16656.1-v1.0-hybrid or mrna16656.1-v1.0-hybrid | -
5,10-Methylenetetrahydrofolate:glycine hydroxymethyltransferase | H2O + Glycine + 5-10-Methylenetetrahydrofolate ⇌ L-Serine + Tetrahydrofolate | cytosol_0 | 2.1.2.1 | mrna29492.1-v1.0-hybrid or mrna26440.1-v1.0-hybrid or mrna06563.1-v1.0-hybrid or mrna05573.1-v1.0-hybrid or mrna11045.1-v1.0-hybrid or mrna09278.1-v1.0-hybrid or mrna22698.1-v1.0-hybrid | -
serine racemase | L-Serine ⇌ D-Serine | cytosol_0 | 5.1.1.10, 5.1.1.18 | mrna32450.1-v1.0-hybrid | -
D-serine ammonia-lyase | D-Serine → NH3 + Pyruvate | cytosol_0 | 4.3.1.18 | mrna32450.1-v1.0-hybrid | -
5,10-Methylenetetrahydrofolate:glycine hydroxymethyltransferase | H2O + Glycine + 5-10-Methylenetetrahydrofolate ⇌ L-Serine + Tetrahydrofolate | mitochondria_0 | 2.1.2.1 | mrna29492.1-v1.0-hybrid or mrna26440.1-v1.0-hybrid or mrna06563.1-v1.0-hybrid or mrna05573.1-v1.0-hybrid or mrna11045.1-v1.0-hybrid or mrna09278.1-v1.0-hybrid or mrna22698.1-v1.0-hybrid | -
D Glycerate NAD plus 2 oxidoreductase d0 | NAD + Glycerate ⇌ NADH + H+ + Hydroxypyruvate | stroma_0 | 1.1.1.26, 1.1.1.29, 1.1.1.81 | mrna02041.1-v1.0-hybrid | -
D Glycerate NAD plus 2 oxidoreductase x0 | NAD + Glycerate ⇌ NADH + H+ + Hydroxypyruvate | peroxisome_0 | 1.1.1.26, 1.1.1.29, 1.1.1.81 | mrna02041.1-v1.0-hybrid | -
L-Serine:glyoxylate aminotransferase | Glyoxalate + L-Serine ⇌ Glycine + Hydroxypyruvate | peroxisome_0 | 2.6.1.45 | mrna14852.1-v1.0-hybrid | -
Glycine:2-oxoglutarate aminotransferase | 2-Oxoglutarate + Glycine ⇌ L-Glutamate + Glyoxalate | peroxisome_0 | 2.6.1.4, 2.6.1.44 | mrna31619.1-v1.0-hybrid or mrna14852.1-v1.0-hybrid | -
ATP:(R)-glycerate 3-phosphotransferase | ATP + Glycerate → ADP + H+ + 3-Phosphoglycerate | stroma_0 | 2.7.1.31 | mrna05994.1-v1.0-hybrid | -
L-Homoserine:NAD+ oxidoreductase | NAD + L-Homoserine ⇌ NADH + H+ + L-Aspartate4-semialdehyde | stroma_0 | 1.1.1.3 | mrna01389.1-v1.0-hybrid | -
L-Homoserine:NADP+ oxidoreductase | NADP + L-Homoserine ⇌ NADPH + H+ + L-Aspartate4-semialdehyde | stroma_0 | 1.1.1.3 | mrna01389.1-v1.0-hybrid | -
L-Aspartate-4-semialdehyde:NADP+ oxidoreductase (phosphorylating) | NADP + Phosphate + L-Aspartate4-semialdehyde ⇌ NADPH + H+ + 4-Phospho-L-aspartate | cytosol_0 | 1.2.1.11 | unknown gene | -
homoserine kinase d0 | ATP + L-Homoserine → ADP + H+ + O-Phospho-L-homoserine | stroma_0 | 2.7.1.39 | mrna17335.1-v1.0-hybrid | -
O phospho L homoserine phosphate lyase adding waterL threonine forming d0 | H2O + O-Phospho-L-homoserine ⇌ Phosphate + L-Threonine | stroma_0 | 4.2.3.1, 4.2.99.2 | mrna07514.1-v1.0-hybrid or mrna12702.1-v1.0-hybrid | -
L threonine ammonia lyase 2 oxobutanoate forming d0 | L-Threonine → NH3 + 2-Oxobutyrate | stroma_0 | 4.3.1.19 | mrna30080.1-v1.0-hybrid | -